Cardiolipin Biosynthesis CL(i-12:0/i-14:0/i-19:0/a-21:0)[rac] (SMP0390733)

Organism: Homo sapiens
Category: Metabolite Pathway / Metabolic

Summary
Cardiolipin (CL) is an important component of the inner mitochondrial membrane where it constitutes about 20% of the total lipid composition. It is essential for the optimal function of numerous enzymes that are involved in mitochondrial energy metabolism (Wikipedia). Cardiolipin biosynthesis occurs mainly in the mitochondria, but there also exists an alternative synthesis route for CDP-diacylglycerol that takes place in the endoplasmic reticulum. This second route may supplement this pathway. All membrane-localized enzymes are coloured dark green in the image. First, dihydroxyacetone phosphate (or glycerone phosphate) from glycolysis is used by the cytosolic enzyme glycerol-3-phosphate dehydrogenase [NAD(+)] to synthesize sn-glycerol 3-phosphate. Second, the mitochondrial outer membrane enzyme glycerol-3-phosphate acyltransferase esterifies an acyl-group to the sn-1 position of sn-glycerol 3-phosphate to form 1-acyl-sn-glycerol 3-phosphate (lysophosphatidic acid or LPA). Third, the enzyme 1-acyl-sn-glycerol-3-phosphate acyltransferase converts LPA into phosphatidic acid (PA or 1,2-diacyl-sn-glycerol 3-phosphate) by esterifying an acyl-group to the sn-2 position of the glycerol backbone. PA is then transferred to the inner mitochondrial membrane to continue cardiolipin synthesis. Fourth, magnesium-dependent phosphatidate cytidylyltransferase catalyzes the conversion of PA into CDP-diacylglycerol. Fifth, CDP-diacylglycerol--glycerol-3-phosphate 3-phosphatidyltransferase synthesizes phosphatidylglycerophosphate (PGP). Sixth, phosphatidylglycerophosphatase and protein-tyrosine phosphatase dephosphorylates PGP to form phosphatidylglycerol (PG). Last, cardiolipin synthase catalyzes the synthesis of cardiolipin by transferring a phosphatidyl group from a second CDP-diacylglycerol to PG. It requires a divalent metal cation cofactor.

Reactions among these elements
1. Dihydroxyacetone phosphate + NADH => Glycerol 3-phosphate + NAD; catalyst: Glycerol-3-phosphate dehydrogenase [NAD(+)], cytoplasmic (GPD1)
2. Isododecanoyl-CoA + Glycerol 3-phosphate => Coenzyme A + LysoPA(i-12:0/0:0); catalyst: Glycerol-3-phosphate acyltransferase (GPAM)
3. LysoPA(i-12:0/0:0) + Isotetradecanoyl-CoA => PA(i-12:0/i-14:0) + Coenzyme A; catalyst: 1-Acyl-sn-glycerol-3-phosphate acyltransferase epsilon (AGPAT5)
4. Cytidine triphosphate + PA(i-12:0/i-14:0) => Pyrophosphate + CDP-DG(i-12:0/i-14:0); catalyst: Phosphatidate cytidylyltransferase 2 (CDS2)
5. CDP-DG(i-12:0/i-14:0) + Glycerol 3-phosphate => PGP(i-12:0/i-14:0) + Cytidine monophosphate; catalyst: CDP-diacylglycerol--glycerol-3-phosphate 3-phosphatidyltransferase, mitochondrial (PGS1)

Proteins
Glycerol-3-phosphate dehydrogenase [NAD(+)], cytoplasmic (GPD1, P21695); 1-Acyl-sn-glycerol-3-phosphate acyltransferase epsilon (AGPAT5, Q9NUQ2); Phosphatidate cytidylyltransferase 2 (CDS2, O95674); CDP-diacylglycerol--glycerol-3-phosphate 3-phosphatidyltransferase, mitochondrial (PGS1, Q32NB8); Phosphatidylglycerophosphatase and protein-tyrosine phosphatase 1 (PTPMT1, Q8WUK0); Cardiolipin synthase (CRLS1, Q9UJA2); Glycerol-3-phosphate acyltransferase

Genes in the diagram
GPAM

Metabolites
CDP-DG(i-12:0/i-14:0); CDP-DG(i-19:0/a-21:0); Coenzyme A; Cytidine monophosphate; Cytidine triphosphate; Dihydroxyacetone phosphate; Glycerol 3-phosphate; Hydrogen Ion; Isododecanoyl-CoA; Isotetradecanoyl-CoA; LysoPA(i-12:0/0:0); NAD; NADH; PA(i-12:0/i-14:0); PG(16:0/16:0); PGP(i-12:0/i-14:0); Phosphate; Pyrophosphate; Water

References
PMID 16678169, PMID 21173190, PMID 22409430, PMID 16460752, PMID 24549054, PMID 7772607, PMID 14702039, PMID 17974005